One subsystem of C_acetobutylicum (DriesClose/Validation-PaRMMoSaHN), a genome-scale metabolic model of an organism or community that the file does not name: 5 reactions and 1 gene.

reaction | equation | compartment | EC | gene rule | PMID
sn-Glycero-3-phosphocholine glycerophosphohydrolase | H2O + Glycerophosphocholine -> H+ + Glycerol-3-phosphate + Choline | cytosol | 3.1.4.46 | BCPNCO_02385 | -
1-(sn-glycero-3-phospho)-1D-myo-inositol glycerophosphohydrolase | H2O + sn-glycero-3-Phospho-1-inositol -> H+ + Glycerol-3-phosphate + L-Inositol | cytosol | 3.1.4.46 | BCPNCO_02385 | -
sn-Glycero-3-phosphoethanolamine glycerophosphohydrolase | H2O + Glycerophosphoethanolamine -> H+ + Aminoethanol + Glycerol-3-phosphate | cytosol | 3.1.4.46 | BCPNCO_02385 | -
Glycerophosphodiester phosphodiesterase (Glycerophosphoserine) | H2O + Glycerophosphoserine -> H+ + L-Serine + Glycerol-3-phosphate | cytosol | 3.1.4.46 | BCPNCO_02385 | -
Glycerophosphodiester phosphodiesterase (Glycerophosphoglycerol) | H2O + Glycerophosphoglycerol -> H+ + Glycerol-3-phosphate + Glycerol | cytosol | 3.1.4.46 | BCPNCO_02385 | -

Subsystem: glycerophosphodiester degradation